Pathway: Biotin metabolism - Leptospira interrogans serovar Lai 56601
KEGG pathway lil00780
Organism: Leptospira interrogans serovar Lai 56601 (Prokaryotes > Bacteria > Spirochaetota > Leptospira)
Projected from a reference pathway through KEGG orthologs, so not all of it need apply to this organism.
Class: Metabolism > Metabolism of cofactors and vitamins

## Biotin biosynthesis, pimeloyl-ACP/CoA => biotin (module M00123, complete in this genome)
1. Pimeloyl-[acyl-carrier protein] => 8-Amino-7-oxononanoate. Pimeloyl-[acyl-carrier protein] + L-Alanine <=> 8-Amino-7-oxononanoate + Acyl-carrier protein + CO2 (R10124, EC 2.3.1.47). Catalysed by 8-amino-7-oxononanoate synthase: bioF (LA_2140).
2. New starting compound: Pimeloyl-CoA => 8-Amino-7-oxononanoate. Pimeloyl-CoA + L-Alanine <=> 8-Amino-7-oxononanoate + CoA + CO2 (R03210, EC 2.3.1.47). Catalysed by 8-amino-7-oxononanoate synthase: bioF.
3. 8-Amino-7-oxononanoate => 7,8-Diaminononanoate. S-Adenosyl-L-methionine + 8-Amino-7-oxononanoate <=> S-Adenosyl-4-methylthio-2-oxobutanoate + 7,8-Diaminononanoate (R03231, EC 2.6.1.62). Catalysed by adenosylmethionine---8-amino-7-oxononanoate aminotransferase: bioA (LA_2142).
4. 7,8-Diaminononanoate => Dethiobiotin. ATP + 7,8-Diaminononanoate + CO2 <=> ADP + Orthophosphate + Dethiobiotin (R03182, EC 6.3.3.3). Catalysed by dethiobiotin synthetase: bioD (LA_2141).
5. Dethiobiotin => Biotin. Dethiobiotin + Sulfur donor + 2 S-Adenosyl-L-methionine + 2 e- + 2 H+ <=> Biotin + 2 L-Methionine + 2 5'-Deoxyadenosine (R01078, EC 2.8.1.6). Catalysed by biotin synthase: bioB (LA_2143).

## Further reactions
  Malonyl-[acp] methyl ester => 3-Ketoglutaryl-[acp] methyl ester. Malonyl-[acp] methyl ester + Malonyl-[acyl-carrier protein] <=> 3-Ketoglutaryl-[acp] methyl ester + CO2 + Acyl-carrier protein (R10115, EC 2.3.1.179). Catalysed by 3-oxoacyl-[acyl-carrier-protein] synthase II: fabB (LA_1430).
  3-Ketoglutaryl-[acp] methyl ester => 3-Hydroxyglutaryl-[acp] methyl ester. 3-Ketoglutaryl-[acp] methyl ester + NADPH + H+ <=> 3-Hydroxyglutaryl-[acp] methyl ester + NADP+ (R10116, EC 1.1.1.100). Catalysed by 3-oxoacyl-[acyl-carrier protein] reductase: fabG (LA_3484), fabG (LB_082), LB_121, fabG (LA_0020), fabG (LA_2324).
  Glutaryl-[acp] methyl ester => 3-Ketopimeloyl-[acp] methyl ester. Glutaryl-[acp] methyl ester + Malonyl-[acyl-carrier protein] <=> 3-Ketopimeloyl-[acp] methyl ester + CO2 + Acyl-carrier protein (R10119, EC 2.3.1.179). Catalysed by 3-oxoacyl-[acyl-carrier-protein] synthase II: fabB.
  3-Ketopimeloyl-[acp] methyl ester => 3-Hydroxypimeloyl-[acp] methyl ester. 3-Ketopimeloyl-[acp] methyl ester + NADPH + H+ <=> 3-Hydroxypimeloyl-[acp] methyl ester + NADP+ (R10120, EC 1.1.1.100). Catalysed by 3-oxoacyl-[acyl-carrier protein] reductase: fabG, LB_121.
  8-Amino-7-(carboxyamino)nonanoate => Dethiobiotin. 8-Amino-7-(carboxyamino)nonanoate + ATP <=> Dethiobiotin + ADP + Orthophosphate (R12934, EC 6.3.3.3). Catalysed by dethiobiotin synthetase: bioD.
  Biotin => Biotinyl-5'-AMP. ATP + Biotin <=> Diphosphate + Biotinyl-5'-AMP (R01074, EC 6.3.4.15). Catalysed by BirA family transcriptional regulator, biotin operon repressor / biotin---[acetyl-CoA-carboxylase] ligase: birA (LA_0832).
  Biotinyl-5'-AMP => Holo-[carboxylase]. Biotinyl-5'-AMP + Apo-[carboxylase] <=> AMP + Holo-[carboxylase] (R05145, EC 6.3.4.15). Catalysed by BirA family transcriptional regulator, biotin operon repressor / biotin---[acetyl-CoA-carboxylase] ligase: birA.

## Modules complete in this genome
  Biotin biosynthesis, pimeloyl-ACP/CoA => biotin (M00123)
